UTP and CTP dephosphorylation II in an organism or community that the file does not name
Subsystem of filtered-Reactions.tbl (DriesClose/Validation-PaRMMoSaHN), a genome-scale metabolic model of an organism or community that the file does not name. It holds 12 reactions and 19 genes.

reaction | equation | compartment | EC | gene rule | PMID
ATP phosphohydrolase (protein-secreting) | H2O + ATP => Phosphate + H+ + ADP | cytosol | 7.1.2.2, 3.6.3.14 | (KDHFCO_10065 and KDHFCO_10075) or KDHFCO_01420 or KDHFCO_01425 or KDHFCO_01725 or KDHFCO_01730 or KDHFCO_06260 or KDHFCO_06265 or KDHFCO_06510 or KDHFCO_08035 or KDHFCO_08250 or KDHFCO_08415 or KDHFCO_09605 or KDHFCO_09630 or KDHFCO_09810 or KDHFCO_09815 or KDHFCO_10050 or KDHFCO_10265 | -
UDP phosphohydrolase | H2O + UDP => Phosphate + 2 H+ + UMP | cytosol | 3.6.1.6 | KDHFCO_08035 | -
UTP phosphohydrolase | H2O + UTP => Phosphate + H+ + UDP | cytosol | 3.6.1.15 | KDHFCO_08035 | -
GDP phosphohydrolase | H2O + GDP => Phosphate + 2 H+ + GMP | cytosol | 3.6.1.6 | KDHFCO_08035 | -
GTP phosphohydrolase (vesicle-releasing) | H2O + GTP => Phosphate + H+ + GDP | cytosol | 3.6.1.15 | KDHFCO_08035 | -
UTP:ammonia ligase(ADP-forming) | ATP + NH3 + UTP => Phosphate + 2 H+ + ADP + CTP | cytosol | 6.3.4.2 | KDHFCO_02430 | -
CTP phosphohydrolase | H2O + CTP => Phosphate + H+ + CDP | cytosol | 3.6.1.15 | KDHFCO_08035 | -
CDP phosphohydrolase | H2O + CDP => Phosphate + 2 H+ + CMP | cytosol | 3.6.1.6 | KDHFCO_08035 | -
UTP:L-glutamine amido-ligase (ADP-forming) | H2O + ATP + L-Glutamine + UTP => Phosphate + 2 H+ + ADP + L-Glutamate + CTP | cytosol | 6.3.4.2 | KDHFCO_02430 | -
ITP phosphohydrolase | H2O + ITP => Phosphate + H+ + IDP | cytosol | 3.6.1.15 | KDHFCO_08035 | -
IDP phosphohydrolase | H2O + IDP => Phosphate + 2 H+ + IMP | cytosol | 3.6.1.6 | KDHFCO_08035 | -
dTDP phosphohydrolase | H2O + dTDP => Phosphate + 2 H+ + dTMP | cytosol | 3.6.1.6 | KDHFCO_08035 | -